# Cardiolipin Biosynthesis CL(a-13:0/i-13:0/i-15:0/a-21:0) (SMP0045742, PW046648)

Organism: Homo sapiens
Category: Disease

## Summary
Cardiolipin (CL) is an important component of the inner mitochondrial membrane where it constitutes about 20% of the total lipid composition. It is essential for the optimal function of numerous enzymes that are involved in mitochondrial energy metabolism. (Wikipedia) Cardiolipin biosynthesis occurs mainly in the mitochondria, but there also exists an alternative synthesis route for CDP-diacylglycerol that takes place in the endoplasmic reticulum. This second route may supplement this pathway. All membrane-localized enzymes are coloured dark green in the image. First, dihydroxyacetone phosphate (or glycerone phosphate) from glycolysis is used by the cytosolic enzyme glycerol-3-phosphate dehydrogenase [NAD(+)] to synthesize sn-glycerol 3-phosphate. Second, the mitochondrial outer membrane enzyme glycerol-3-phosphate acyltransferase esterifies an acyl-group to the sn-1 position of sn-glycerol 3-phosphate to form 1-acyl-sn-glycerol 3-phosphate (lysophosphatidic acid or LPA). Third, the enzyme 1-acyl-sn-glycerol-3-phosphate acyltransferase converts LPA into phosphatidic acid (PA or 1,2-diacyl-sn-glycerol 3-phosphate) by esterifying an acyl-group to the sn-2 position of the glycerol backbone. PA is then transferred to the inner mitochondrial membrane to continue cardiolipin synthesis. Fourth, magnesium-dependent phosphatidate cytidylyltransferase catalyzes the conversion of PA into CDP-diacylglycerol. Fifth, CDP-diacylglycerol--glycerol-3-phosphate 3-phosphatidyltransferase synthesizes phosphatidylglycerophosphate (PGP). Sixth, phosphatidylglycerophosphatase and protein-tyrosine phosphatase dephosphorylates PGP to form phosphatidylglycerol (PG). Last, cardiolipin synthase catalyzes the synthesis of cardiolipin by transferring a phosphatidyl group from a second CDP-diacylglycerol to PG. It requires a divalent metal cation cofactor. Newly synthesized cardiolipins undergo remodeling, a process carried out by the enzyme tafazzin. A mutated tafazzin gene disrupts this post-synthetic remodeling and causes Barth syndrome (BTHS), an X-linked human disease (PMID: 16973164). BTHS patients seem to lack acyl specificity and consequently, many potential cardiolipin species can exist (PMID: 16226238).

## Proteins
Phosphatidate cytidylyltransferase 2 (CDS2, O95674); Cardiolipin synthase (CRLS1, Q9UJA2); CDP-diacylglycerol--glycerol-3-phosphate 3-phosphatidyltransferase, mitochondrial (PGS1, Q32NB8); Glycerol-3-phosphate acyltransferase 1, mitochondrial (GPAM, Q9HCL2); Glycerol-3-phosphate dehydrogenase [NAD(+)], cytoplasmic (GPD1, P21695); Phosphatidylglycerophosphatase and protein-tyrosine phosphatase 1 (PTPMT1, Q8WUK0); 1-acyl-sn-glycerol-3-phosphate acyltransferase epsilon (AGPAT5, Q9NUQ2)

## Metabolites
Anteisotridecanoyl-CoA; CDP-DG(a-13:0/i-13:0); CDP-DG(i-15:0/a-21:0); CL(a-13:0/i-13:0/i-15:0/a-21:0); Coenzyme A; Cytidine monophosphate; Cytidine triphosphate; Dihydroxyacetone phosphate; Glycerol 3-phosphate; Hydrogen Ion; Isotridecanoyl-CoA; LPA(a-13:0/0:0); NAD; NADH; PA(a-13:0/i-13:0); PG(a-13:0/i-13:0); PGP(a-13:0/i-13:0); Phosphate; Pyrophosphate; Water

## Reactions
1. NADH + Dihydroxyacetone phosphate + Hydrogen Ion => NAD + Glycerol 3-phosphate; catalyst: Glycerol-3-phosphate dehydrogenase [NAD(+)], cytoplasmic (GPD1)
2. Anteisotridecanoyl-CoA + Glycerol 3-phosphate => Coenzyme A + LPA(a-13:0/0:0); catalyst: Glycerol-3-phosphate acyltransferase 1, mitochondrial (GPAM)
3. LPA(a-13:0/0:0) + Isotridecanoyl-CoA => Coenzyme A + PA(a-13:0/i-13:0); catalyst: 1-acyl-sn-glycerol-3-phosphate acyltransferase epsilon (AGPAT5)
4. Cytidine triphosphate + PA(a-13:0/i-13:0) => CDP-DG(a-13:0/i-13:0) + Pyrophosphate; catalyst: Phosphatidate cytidylyltransferase 2 (CDS2); EC 2.7.7.41
5. CDP-DG(a-13:0/i-13:0) + Glycerol 3-phosphate => Cytidine monophosphate + PGP(a-13:0/i-13:0); catalyst: CDP-diacylglycerol--glycerol-3-phosphate 3-phosphatidyltransferase, mitochondrial (PGS1); EC 2.7.8.5
6. PGP(a-13:0/i-13:0) + Water => PG(a-13:0/i-13:0) + Phosphate; catalyst: Phosphatidylglycerophosphatase and protein-tyrosine phosphatase 1 (PTPMT1)
7. CDP-DG(i-15:0/a-21:0) + PG(a-13:0/i-13:0) => Cytidine monophosphate + CL(a-13:0/i-13:0/i-15:0/a-21:0); catalyst: Cardiolipin synthase (CRLS1)

## Linked pathways
Glycolysis via Dihydroxyacetone phosphate

## References
PMID 16678169, PMID 21173190, PMID 22409430, PMID 18238778, PMID 16460752, PMID 24549054, PMID 7772607, PMID 14702039, PMID 17974005